A KEGG organism pathway
Organism: Rickettsia prowazekii Chernikova (Prokaryotes > Bacteria > Alphaproteobacteria > Rickettsia)
The steps and any description are KEGG's general ones. This genome's genes are matched to them by orthology.

Reactions:
  Daidzin => Daidzein. Daidzin + H2O <=> Daidzein + beta-D-Glucose (R13051, EC 3.2.1.21). Catalysed by beta-glucosidase: M9W_03385.
  Genistin => Genistein. Genistin + H2O <=> Genistein + beta-D-Glucose (R13052, EC 3.2.1.21). Catalysed by beta-glucosidase: M9W_03385.
  Isoquercitrin => Quercetin. Isoquercitrin + H2O <=> Quercetin + beta-D-Glucose (R13065, EC 3.2.1.21). Catalysed by beta-glucosidase: M9W_03385.
  Naringenin 7-O-beta-D-glucoside => Naringenin. Naringenin 7-O-beta-D-glucoside + H2O <=> Naringenin + beta-D-Glucose (R13081, EC 3.2.1.21). Catalysed by beta-glucosidase: M9W_03385.

This pathway is Degradation of flavonoids - Rickettsia prowazekii Chernikova.
KEGG pathway rpw00946
Class: Metabolism > Biosynthesis of other secondary metabolites

Flavonoids are polyphenolic compounds with the C6-C3-C6 skeleton structure. Natural flavonoids, including their O-glycoside and C-glycoside forms, are synthesized as plant secondary metabolites and thus ubiquitously found in foods of plant origin. Because of the potential health benefits of dietary flavonoids, there has been much interest in characterizing the involvement of gut microbiome and identifying key metabolites and their interactions. For example, equol metabolized from soy products is known to have estrogenic activity.
